One subsystem of AGORA2 Streptococcus agalactiae GB00241, a genome-scale metabolic model of Streptococcus agalactiae GB00241, version 2.01: 19 reactions and 31 genes.

1. Hexosaminidase, EC 3.2.1.52
   N,N-diacetylchitobiose + H2O <=> 2 N-acetyl-D-glucosamine  (cytosol)
   Genes: SAG0319_RS113160

2. N-Acetylglucosamine Kinase, EC 2.7.1.59
   N-acetyl-D-glucosamine + ATP => N-acetyl-D-glucosamine 6-phosphate(2-) + ADP + H+  (cytosol)

3. Phosphoacetylglucosamine Mutase, EC 5.4.2.3
   N-acetyl-D-glucosamine 6-phosphate(2-) <=> N-Acetyl-D-glucosamine 1-phosphate  (cytosol)
   Genes: SAG0319_RS121410 or SAG0319_RS114280 or WP_000077187.1_A or SAG0319_RS112865 or WP_000313685.1_A or WP_000313685.1_B or SAG0319_RS119360 or WP_000077187.1_B

4. UDP-N-Acetylglucosamine Diphosphorylase, EC 2.7.7.23
   N-Acetyl-D-glucosamine 1-phosphate + H+ + UTP => Diphosphate + UDP-N-acetyl-alpha-D-glucosamine(2-)  (cytosol)
   Genes: 1154910.3.1178_5_4.peg

5. UDP-N-acetylglucosamine 2-epimerase, EC 5.1.3.14
   UDP-N-acetyl-alpha-D-glucosamine(2-) <=> UDP-N-acetyl-D-mannosamine  (cytosol)
   Genes: WP_000717639.1 or SAG0319_RS119470

6. beta-1,4-N-acetylmannosaminyltransferase, EC 2.4.1.187
   UDP-N-acetyl-D-mannosamine + Undecaprenyl diphospho N-acetyl-glucosamine <=> N-Acetyl-beta-D-mannosaminyl-1,4-N-acetyl-D- glucosaminyldiphosphoundecaprenol + H+ + UDP  (cytosol)

7. UDP-N-acetyl-D-glucosamine 2-epimerase (Hydrolysis), EC 3.2.1.183, 5.1.3.14, 5.1.3.7
   H2O + UDP-N-acetyl-alpha-D-glucosamine(2-) <=> N-acetyl-D-mannosamine + H+ + UDP  (cytosol)
   Genes: SAG0319_RS119470 or WP_000717639.1

8. N-acetylneuraminate synthase, EC 2.5.1.56, 4.1.3.19
   N-acetyl-D-mannosamine + H2O + Phosphoenolpyruvate => N-acetylneuraminate + phosphate  (cytosol)
   Genes: (SAG0319_RS119465 or WP_000262516.1) or WP_000578149.1

9. N-Acetylneuraminate lyase, EC 4.1.3.3
   N-acetylneuraminate => N-acetyl-D-mannosamine + Pyruvate  (cytosol)
   Genes: (WP_000654092.1 or SAG0319_RS111890) or (WP_000654092.1 or SAG0319_RS111890)

10. N-Acetyl-D-Mannosamine Kinase, EC 2.7.1.60
   N-acetyl-D-mannosamine + ATP => N-acetyl-D-mannosamine 6-phosphate(2-) + ADP + H+  (cytosol)
   Genes: SAG0319_RS111885

11. N-Acetylneuraminate 9-Phosphate Pyruvate-Lyase (Pyruvate-Phosphorylating), EC 2.5.1.57
   N-acetyl-D-mannosamine 6-phosphate(2-) + H2O + Phosphoenolpyruvate => N-Acetylneuraminate 9-phosphate + phosphate  (cytosol)
   Genes: WP_000578149.1

12. N-acetylmannosamine 6-phosphate epimerase, EC 5.1.3.9
   N-acetyl-D-mannosamine 6-phosphate(2-) <=> N-acetyl-D-glucosamine 6-phosphate(2-)  (cytosol)
   Genes: WP_001120330.1 or SAG0319_RS111920

13. N-Acetylglucosamine-6-Phosphate Deacetylase, EC 3.5.1.25
   N-acetyl-D-glucosamine 6-phosphate(2-) + H2O => Acetate + D-Glucosamine 6-phosphate  (cytosol)
   Genes: SAG0319_RS112595 or nagA [WP_000170470.1]

14. Glucosamine-6-Phosphate Deaminase, EC 3.5.99.6
   D-Glucosamine 6-phosphate + H2O => D-Fructose 6-phosphate + Ammonium  (cytosol)
   Genes: WP_001263956.1 or SAG0319_RS113620

15. Glutamine-Fructose-6-Phosphate Transaminase, EC 2.6.1.16
   D-Fructose 6-phosphate + L-glutamine => D-Glucosamine 6-phosphate + L-glutamate  (cytosol)
   Genes: 1154910.3.1631.peg

16. CMP Sialic Acid Synthase, EC 2.7.7.43
   N-acetylneuraminate + CTP => CMP-N-acetyl-beta-neuraminate(2-) + Diphosphate  (cytosol)
   Genes: SAG0319_RS119480

17. UDP-N-Acetylglucosamine 4-Epimerase, EC 5.1.3.7
   UDP-N-acetyl-alpha-D-glucosamine(2-) <=> UDP-N-acetyl-D-galactosamine(2-)  (cytosol)
   Genes: SAG0319_RS117870

18. UDP-N-acetylglucosamine 1-carboxyvinyltransferase (EC 2.5.1.7)
   Phosphoenolpyruvate + UDP-N-acetyl-alpha-D-glucosamine(2-) <=> phosphate + UDP-N-acetyl-3-O-(1-carboxyvinyl)-D-glucosamine  (cytosol)
   Genes: SAG0319_RS113825 or SAG0319_RS113940 or WP_001226242.1 or murA [WP_000357877.1]

19. UDPglucosamine 4-epimerase
   UDP-glucosamine <=> UDP-galactosamine  (cytosol)
   Genes: SAG0319_RS117870

Genes: SAG0319_RS121410, SAG0319_RS114280, WP_000077187.1_A, SAG0319_RS112865, WP_000313685.1_A, WP_000313685.1_B, SAG0319_RS119360, WP_000077187.1_B, WP_000578149.1, SAG0319_RS119465, WP_000262516.1, WP_000654092.1, SAG0319_RS111890, SAG0319_RS112595, nagA, SAG0319_RS113160, WP_001120330.1, SAG0319_RS111920, SAG0319_RS111885, SAG0319_RS119480, SAG0319_RS117870, WP_001263956.1, SAG0319_RS113620, 1154910.3.1631.peg, WP_000717639.1, SAG0319_RS119470, SAG0319_RS113825, SAG0319_RS113940, WP_001226242.1, murA, 1154910.3.1178_5_4.peg

Subsystem: Aminosugar metabolism